One subsystem of Generated from BioCyc Pathway/Genome Database (AgileBioFoundry/synelcyc), a genome-scale metabolic model of an organism or community that the file does not name: 3 reactions.

1. L-ascorbate peroxidase
   2 L-ascorbate + hydrogen peroxide + 2 H+ → 2 monodehydroascorbate radical + 2 H2O  (CCO-CYTOSOL)

2. rxn02280
   2 monodehydroascorbate radical → L-ascorbate + L-dehydro-ascorbate + H+  (CCO-CYTOSOL)

3. L-Ascorbate:hydrogen-peroxide oxidoreductase, EC 1.11.1.11
   2 L-ascorbate + hydrogen peroxide + H+ → L-ascorbate + L-dehydro-ascorbate + 2 H2O  (CCO-CYTOSOL)

Subsystem: L-ascorbate degradation V